One subsystem of EMBL GEMs Helicobacter cinaedi CCUG 18818 ATCC BAA 847, a genome-scale metabolic model of Helicobacter cinaedi CCUG 18818 ATCC BAA 847: 7 reactions and 2 genes.
The model file names no subsystems; reactions are grouped by the subsystem or pathway that their identifiers have in BiGG, VMH, KEGG or MetaCyc, so a group may be only a fragment of its pathway.

- 3-Methylbutanoic acid [extracellular space] <=> 3-Methylbutanoic acid [periplasm]. 3-methylbutanoic acid transport via diffusion (extracellular to periplasm), encoded by WP_002955404.1 or WP_002956693.1.
- Guanine [extracellular space] <=> Guanine [periplasm]. Guanine transport via diffusion (extracellular to periplasm), encoded by WP_002955404.1 or WP_002956693.1.
- Isobutyrate [extracellular space] <=> Isobutyrate [periplasm]. Isobutyrate transport via diffusion (extracellular to periplasm), encoded by WP_002955404.1 or WP_002956693.1.
- Protoheme [periplasm] => Protoheme [extracellular space]. Protoheme transport irreversible out via diffusion (periplasm to extracellular), no gene assigned.
- 1-Propanol [extracellular space] <=> 1-Propanol [periplasm]. Propanol transport via diffusion (extracellular to periplasm), encoded by WP_002955404.1 or WP_002956693.1.
- H+ [periplasm] + Salmochelin-S4-Fe-III [extracellular space] => H+ [cytosol] + Salmochelin-S4-Fe-III [periplasm]. Salmochelin S4 Fe III transport via ton system extracellular, no gene assigned.
- Toluene [extracellular space] <=> Toluene [periplasm]. Toluene  outer membrane porin transport, encoded by WP_002955404.1 or WP_002956693.1.

Subsystem: Transport, Outer Membrane